One subsystem of m9-EX_ac_e3.33Context_Model (extrevaro/e-merlin), a genome-scale metabolic model of Escherichia coli str. K-12 substr. MG1655: 4 reactions and 8 genes.
The model file names no subsystems; reactions are grouped by the subsystem or pathway that their identifiers have in BiGG, VMH, KEGG or MetaCyc, so a group may be only a fragment of its pathway.

1. Glutamine synthetase, EC 6.3.1.2
   ATP C10H12N5O13P3 + L-Glutamate + Ammonium => ADP C10H12N5O10P2 + L-Glutamine + H+ + Phosphate  (cytosol)
   Genes: puuA [b1297] or glnA [b3870]

2. Glutaminase, EC 1.4.1.13, 1.4.7.1, 3.5.1.2
   L-Glutamine + H2O => L-Glutamate + Ammonium  (cytosol)
   Genes: glsA [b0485] or glsB [b1524] or pabB [b1812]

3. Glutamate Decarboxylase, EC 4.1.1.15
   L-Glutamate + H+ => 4-Aminobutanoate + CO2  (cytosol)
   Genes: gadB [b1493] or gadA [b3517]

4. Glutamate dehydrogenase (NADP), EC 1.4.1.13, 1.4.1.3, 1.4.1.4
   L-Glutamate + H2O + Nicotinamide adenine dinucleotide phosphate <=> 2-Oxoglutarate + H+ + Nicotinamide adenine dinucleotide phosphate - reduced + Ammonium  (cytosol)
   Genes: gdhA [b1761]

Genes: puuA, glnA, gadB, gadA, gdhA, glsA, glsB, pabB

Subsystem: Glutamate metabolism